Path2Models BMID000000142072: Biosynthesis of siderophore group nonribosomal peptides
Organism: Streptococcus gallolyticus (strain ATCC 43143 / F-1867)
1 reaction and 1 gene.
The model assigns no subsystems; reactions are grouped by the KEGG pathway of their KEGG reaction, so a group may be only a fragment of its pathway. Arrows are two-way because the pipeline did not curate directions.

1. isochorismate pyruvate-lyase (salicylate-forming) (MNXR9228_i), EC 4.2.99.21
   pyruvate + salicylate <=> isochorismate(2-)  (intracellular)
   Genes: SGGB_0549